Vitamin B12 and protoheme metabolism in an organism or community that the file does not name
Subsystem of SRR9219934.asm1 (Gibbons-Lab/2021_microbiome_course_data), a genome-scale metabolic model of an organism or community that the file does not name. It holds 3 reactions and 2 genes.
The model file names no subsystems; reactions are grouped by the subsystem or pathway that their identifiers have in BiGG, VMH, KEGG or MetaCyc, so a group may be only a fragment of its pathway.

- Adenosyl cobinamide + GTP <=> Adenosyl cobinamide phosphate + GDP + H+ in the cytosol. GDOCBIK, encoded by k141_169_385.
- S-Adenosyl-L-methionine + 7 H+ + Uroporphyrinogen III => S-Adenosyl-L-homocysteine + Precorrin-1 in the cytosol. SAMU3, encoded by k141_39_183.
- S-Adenosyl-L-methionine + Precorrin-1 => S-Adenosyl-L-homocysteine + Dihydrosirohydrochlorin + 8 H+ in the cytosol. ALMPC, encoded by k141_39_183.